One subsystem of Gut microbiome atlas model msp_0711c, a genome-scale metabolic model of Rikenella microfusus (metagenomic species pangenome msp_0711c): 9 reactions.
The model file names no subsystems; reactions are grouped by the subsystem or pathway that their identifiers have in BiGG, VMH, KEGG or MetaCyc, so a group may be only a fragment of its pathway.

1. CTP:3-deoxy-D-manno-octulosonate cytidylyltransferase, EC 2.7.7.38
   CTP + KDO -> PPi + CMP-KDO  (cytosol)

2. 3-deoxy-D-manno-octulosonic acid transferase, EC 2.-.-.-
   CMP-KDO + Lipid IV(A) <-> CMP + KDO-lipid IV(A)  (cytosol)

3. 3-deoxy-D-manno-octulosonic acid transferase, EC 2.-.-.-
   CMP-KDO + KDO-lipid IV(A) <-> CMP + kdo2-lipid iva  (cytosol)

4. Endotoxin Synthesis (lauroyl transferase), EC 2.3.1.-
   kdo2-lipid iva + Dodecanoyl-ACP -> Lauroyl-KDO2-lipid IV(A) + ACP  (cytosol)

5. (R)-3-Hydroxytetradecanoly-[acyl-carrier-protein]:UDP-N-acetyl-, EC 2.3.1.129
   UDP-N-acetylglucosamine + HMA -> UDP-3-O-(beta-hydroxymyristoyl)-N-acetylglucosamine + ACP  (cytosol)

6. UDP-3-O-acetylglucosamine deacetylase, EC 3.5.1.-
   H2O + UDP-3-O-(beta-hydroxymyristoyl)-N-acetylglucosamine -> Acetate + UDP-3-O-(beta-hydroxymyristoyl)-D-glucosamine  (cytosol)

7. UDP-3-O-(3-hydroxymyristoyl)glucosamine acyltransferase, EC 2.3.1.-
   UDP-3-O-(beta-hydroxymyristoyl)-D-glucosamine + HMA -> H+ + UDP-2,3-bis(3-hydroxytetradecanoyl)glucosamine + ACP  (cytosol)

8. UDP-2,3-bis(3-hydroxytetradecanoyl)-beta-D-glucosamine:2,3-bis-(3-, EC 2.4.1.182
   UDP-2,3-bis(3-hydroxytetradecanoyl)glucosamine + Lipid X <-> UDP + Lipid A disaccharide  (cytosol)

9. ATP:2,3,2',3'-tetrakis(3-hydroxytetradecanoyl)-D-glucosaminyl-beta-, EC 2.7.1.130
   ATP + Lipid A disaccharide -> ADP + Lipid IV(A)  (cytosol)

Subsystem: Lipopolysaccharide biosynthesis